Ubiquinone and other pterpenoids biosynthesis in Synechocystis sp. PCC 6803
Subsystem of blankName (emilpaulitz/PCM), a genome-scale metabolic model of Synechocystis sp. PCC 6803. It holds 21 reactions and 18 genes.

1. chorismate pyruvate-lyase (4-hydroxybenzoate-forming) (CHORPL), EC 4.1.3.40
   Chorismate → 4-Hydroxybenzoate + Pyruvate  (cytosol)
   Genes: sll1797

2. solanesyl-diphosphate nonaprenyltransferase (SDPNPT), EC 2.5.1.39
   4-Hydroxybenzoate + all-trans-Nonaprenyl diphosphate → 3-Nonaprenyl-4-hydroxybenzoate + Diphosphate  (cytosol)
   Genes: slr0926

3. plastoquinone biosynthesis 1 (PQBS1)
   3-Nonaprenyl-4-hydroxybenzoate → 2-Methyl-6-solanyl-1,4-benzoquinol + H2O  (cytosol)
   Genes: sll0936 or slr1099 or slr1300

4. plastoquinone biosynthesis 2 (PQBS2)
   2-Methyl-6-solanyl-1,4-benzoquinol + S-Adenosyl-L-methionine → S-Adenosyl-L-homocysteine + H+ + Plastoquinone-9  (cytosol)
   Genes: sll0418

5. 2-methyl-6-phytylbenzoquinone methyltransferase (MPBQ), EC 2.1.1.-
   2-Methyl-6-phytylquinol + S-Adenosyl-L-methionine ⇌ 2,3-Dimethyl-5-phytylquinol + S-Adenosyl-L-homocysteine + H+  (cytosol)
   Genes: sll0418

6. tocopherol cyclase (g) (TOCOPHS1), EC 5.5.1.24
   2,3-Dimethyl-5-phytylquinol ⇌ gamma-Tocopherol  (cytosol)
   Genes: slr1737

7. tocopherol O-methyltransferase (TOCOPHOM1), EC 2.1.1.95
   S-Adenosyl-L-methionine + gamma-Tocopherol ⇌ S-Adenosyl-L-homocysteine + alpha-Tocopherol + H+  (cytosol)
   Genes: slr0089

8. tocopherol O-methyltransferase(2) (TOCOPHOM2), EC 2.1.1.95
   S-Adenosyl-L-methionine + delta-Tocopherol ⇌ S-Adenosyl-L-homocysteine + beta-Tocopherol + H+  (cytosol)
   Genes: slr0089

9. homogenitisate phytyltransferase (HGPHT), EC 2.5.9.-
   H+ + Homogentisate + Phytyl diphosphate → 2-Methyl-6-phytylquinol + CO2 + Diphosphate  (cytosol)
   Genes: slr1736

10. tocopherol cyclase (d) (TOCOPHS2), EC 5.5.1.24
   2-Methyl-6-phytylquinol ⇌ delta-Tocopherol  (cytosol)
   Genes: slr1737

11. isochorismate synthase (ICHORS), EC 5.4.99.6
   Chorismate ⇌ Isochorismate  (cytosol)
   Genes: sll0603 or slr0817

12. 2-succinyl-5-enolpyruvyl-6-hydroxy-3-cyclohexene-1-carboxylate synthase (SEPCS), EC 5.4.4.2
   2-Oxoglutarate + H+ + Isochorismate → 2-Succinyl-5-enolpyruvyl-6-hydroxy-3-cyclohexene-1-carboxylate + CO2  (cytosol)
   Genes: sll0603

13. 2-succinyl-6-hydroxy-2,4-cyclohexadiene-1-carboxylate synthase (SHCHCS), EC 4.2.99.20
   2-Succinyl-5-enolpyruvyl-6-hydroxy-3-cyclohexene-1-carboxylate → (1R,6R)-6-Hydroxy-2-succinylcyclohexa-2,4-diene-1-carboxylate + Pyruvate  (cytosol)
   Genes: slr1916

14. O-succinylbenzoate-CoA synthase (SUCBZS), EC 4.2.1.113
   (1R,6R)-6-Hydroxy-2-succinylcyclohexa-2,4-diene-1-carboxylate → H2O + 2-Succinylbenzoate  (cytosol)
   Genes: sll0409

15. o-succinylbenzoate-CoA ligase (SUCBZL), EC 6.2.1.26
   ATP + CoA + 2-Succinylbenzoate → AMP + Diphosphate + 2-Succinylbenzoyl-CoA  (cytosol)
   Genes: slr0492

16. naphthoate synthase a (NPHSa), EC 4.1.3.36
   H+ + 2-Succinylbenzoyl-CoA → 1,4-Dihydroxy-2-naphthoyl-CoA + H2O  (cytosol)
   Genes: sll1127

17. naphthoate synthase b (NPHSb), EC 3.1.2.28
   1,4-Dihydroxy-2-naphthoyl-CoA + H2O → CoA + 1,4-Dihydroxy-2-naphthoate + H+  (cytosol)
   Genes: slr0204

18. 1,4-dihydroxy-2-naphthoate phytyltransferase (DHNAPHT1), EC 2.5.1.-
   1,4-Dihydroxy-2-naphthoate + H+ + Phytyl diphosphate → CO2 + 2-Phytyl-1,4-naphthoquinone + Diphosphate  (cytosol)
   Genes: slr1518

19. demethylphylloquinone methyltransferase (DMTPHT), EC 2.1.1.163
   S-Adenosyl-L-methionine + 2-Phytyl-1,4-naphthoquinone → S-Adenosyl-L-homocysteine + H+ + Phylloquinone  (cytosol)
   Genes: sll1653

20. 2-succinyl-6-hydroxy-2,4-cyclohexadiene 1-carboxylate synthase (SHCHCS2), EC 2.2.1.9
   Isochorismate + Succinate semialdehyde-thiamin diphosphate anion → (1R,6R)-6-Hydroxy-2-succinylcyclohexa-2,4-diene-1-carboxylate + Pyruvate + Thiamin diphosphate  (cytosol)
   Genes: sll0603

21. 2-oxoglutarate decarboxylase (OXGDC2), EC 4.1.1.71
   2-Oxoglutarate + H+ + Thiamin diphosphate → CO2 + Succinate semialdehyde-thiamin diphosphate anion  (cytosol)
   Genes: sll0603